modelColonErrors (franciscozorrilla/Chalmers-iGEM2018): Glycerolipid metabolism
Organism: an organism or community that the file does not name
74 reactions.

- glyceraldehyde + H+ + NADPH ⇌ glycerol + NADP+ in the cytosol. HMR_0453 (EC 1.1.1.1, 1.1.1.2, 1.1.1.21, 1.1.1.72), no gene assigned.
- glyceraldehyde + H2O + NAD+ → glycerate + H+ + NADH in the cytosol. HMR_0456 (EC 1.2.1.3), no gene assigned.
- glycerol + NADP+ → glyceraldehyde + H+ + NADPH in the mitochondria. HMR_0458 (EC 1.1.1.1, 1.1.1.2, 1.1.1.21, 1.1.1.72), no gene assigned.
- glyceraldehyde + H2O + NAD+ → glycerate + H+ + NADH in the mitochondria. HMR_0459 (EC 1.2.1.3), no gene assigned.
- lauroyl-CoA + sn-glycerol-3-phosphate → 1-acylglycerol-3P-laur + CoA in the cytosol. HMR_0486 (EC 2.3.1.15), no gene assigned.
- sn-glycerol-3-phosphate + tridecanoyl-CoA → 1-acylglycerol-3P-tridec + CoA in the cytosol. HMR_0487 (EC 2.3.1.15), no gene assigned.
- myristoyl-CoA + sn-glycerol-3-phosphate → 1-acylglycerol-3P-myrist + CoA in the cytosol. HMR_0488 (EC 2.3.1.15), no gene assigned.
- (9E)-tetradecenoyl-CoA + sn-glycerol-3-phosphate → 1-acylglycerol-3P-9-tetrade + CoA in the cytosol. HMR_0489 (EC 2.3.1.15), no gene assigned.
- (7Z)-tetradecenoyl-CoA + sn-glycerol-3-phosphate → 1-acylglycerol-3P-7-tetrade + CoA in the cytosol. HMR_0490 (EC 2.3.1.15), no gene assigned.
- 5-tetradecenoyl-CoA + sn-glycerol-3-phosphate → 1-acylglycerol-3P-5-tetrade + CoA in the cytosol. HMR_0491 (EC 2.3.1.15), no gene assigned.
- pentadecanoyl-CoA + sn-glycerol-3-phosphate → 1-acylglycerol-3P-pentade + CoA in the cytosol. HMR_0492 (EC 2.3.1.15), no gene assigned.
- palmitoyl-CoA + sn-glycerol-3-phosphate → 1-acylglycerol-3P-palm + CoA in the cytosol. HMR_0493 (EC 2.3.1.15), no gene assigned.
- palmitoleoyl-CoA + sn-glycerol-3-phosphate → 1-acylglycerol-3P-palmn + CoA in the cytosol. HMR_0494 (EC 2.3.1.15), no gene assigned.
- 7-hexadecenoyl-CoA + sn-glycerol-3-phosphate → 1-acylglycerol-3P-7-hexade + CoA in the cytosol. HMR_0495 (EC 2.3.1.15), no gene assigned.
- heptadecanoyl-CoA + sn-glycerol-3-phosphate → 1-acylglycerol-3P-heptade + CoA in the cytosol. HMR_0496 (EC 2.3.1.15), no gene assigned.
- (10Z)-heptadecenoyl-CoA + sn-glycerol-3-phosphate → 1-acylglycerol-3P-10-heptade + CoA in the cytosol. HMR_0497 (EC 2.3.1.15), no gene assigned.
- 9-heptadecenoyl-CoA + sn-glycerol-3-phosphate → 1-acylglycerol-3P-9-heptade + CoA in the cytosol. HMR_0498 (EC 2.3.1.15), no gene assigned.
- sn-glycerol-3-phosphate + stearoyl-CoA → 1-acylglycerol-3P-stea + CoA in the cytosol. HMR_0499 (EC 2.3.1.15), no gene assigned.
- (13Z)-octadecenoyl-CoA + sn-glycerol-3-phosphate → 1-acylglycerol-3P-13-octade + CoA in the cytosol. HMR_0500 (EC 2.3.1.15), no gene assigned.
- cis-vaccenoyl-CoA + sn-glycerol-3-phosphate → 1-acylglycerol-3P-cis-vac + CoA in the cytosol. HMR_0501 (EC 2.3.1.15), no gene assigned.
- oleoyl-CoA + sn-glycerol-3-phosphate → 1-acylglycerol-3P-ol + CoA in the cytosol. HMR_0502 (EC 2.3.1.15), no gene assigned.
- (9E)-octadecenoyl-CoA + sn-glycerol-3-phosphate → 1-acylglycerol-3P-9-octade + CoA in the cytosol. HMR_0503 (EC 2.3.1.15), no gene assigned.
- (7Z)-octadecenoyl-CoA + sn-glycerol-3-phosphate → 1-acylglycerol-3P-7-octade + CoA in the cytosol. HMR_0504 (EC 2.3.1.15), no gene assigned.
- (6Z,9Z)-octadecadienoyl-CoA + sn-glycerol-3-phosphate → 1-acylglycerol-3P-6,9-octa + CoA in the cytosol. HMR_0505 (EC 2.3.1.15), no gene assigned.
- nonadecanoyl-CoA + sn-glycerol-3-phosphate → 1-acylglycerol-3P-nanode + CoA in the cytosol. HMR_0506 (EC 2.3.1.15), no gene assigned.
- eicosanoyl-CoA + sn-glycerol-3-phosphate → 1-acylglycerol-3P-eico + CoA in the cytosol. HMR_0507 (EC 2.3.1.15), no gene assigned.
- (13Z)-eicosenoyl-CoA + sn-glycerol-3-phosphate → 1-acylglycerol-3P-13-eicose + CoA in the cytosol. HMR_0508 (EC 2.3.1.15), no gene assigned.
- (11Z)-eicosenoyl-CoA + sn-glycerol-3-phosphate → 1-acylglycerol-3P-11-eico + CoA in the cytosol. HMR_0509 (EC 2.3.1.15), no gene assigned.
- 9-eicosenoyl-CoA + sn-glycerol-3-phosphate → 1-acylglycerol-3P-9-eicose + CoA in the cytosol. HMR_0510 (EC 2.3.1.15), no gene assigned.
- (8Z,11Z)-eicosadienoyl-CoA + sn-glycerol-3-phosphate → 1-acylglycerol-3P-8,11-eico + CoA in the cytosol. HMR_0511 (EC 2.3.1.15), no gene assigned.
- (5Z,8Z,11Z)-eicosatrienoyl-CoA + sn-glycerol-3-phosphate → 1-acylglycerol-3P-5,8,11-eico + CoA in the cytosol. HMR_0512 (EC 2.3.1.15), no gene assigned.
- heneicosanoyl-CoA + sn-glycerol-3-phosphate → 1-acylglycerol-3P-heneico + CoA in the cytosol. HMR_0513 (EC 2.3.1.15), no gene assigned.
- docosanoyl-CoA + sn-glycerol-3-phosphate → 1-acylglycerol-3P-docosa + CoA in the cytosol. HMR_0514 (EC 2.3.1.15), no gene assigned.
- (13Z)-docosenoyl-CoA + sn-glycerol-3-phosphate → 1-acylglycerol-3P-13-docose + CoA in the cytosol. HMR_0515 (EC 2.3.1.15), no gene assigned.
- (11Z)-docosenoyl-CoA + sn-glycerol-3-phosphate → 1-acylglycerol-3P-11-docose + CoA in the cytosol. HMR_0516 (EC 2.3.1.15), no gene assigned.
- sn-glycerol-3-phosphate + tricosanoyl-CoA → 1-acylglycerol-3P-trico + CoA in the cytosol. HMR_0517 (EC 2.3.1.15), no gene assigned.
- sn-glycerol-3-phosphate + tetracosanoyl-CoA → 1-acylglycerol-3P-tetraco + CoA in the cytosol. HMR_0518 (EC 2.3.1.15), no gene assigned.
- (15Z)-tetracosenoyl-CoA + sn-glycerol-3-phosphate → 1-acylglycerol-3P-15-tetra + CoA in the cytosol. HMR_0519 (EC 2.3.1.15), no gene assigned.
- hexacosanoyl-CoA + sn-glycerol-3-phosphate → 1-acylglycerol-3P-hexacosa + CoA in the cytosol. HMR_0520 (EC 2.3.1.15), no gene assigned.
- hexacosenoyl-CoA + sn-glycerol-3-phosphate → 1-acylglycerol-3P-hexecose + CoA in the cytosol. HMR_0521 (EC 2.3.1.15), no gene assigned.
- linolenoyl-CoA + sn-glycerol-3-phosphate → 1-acylglycerol-3P-linolen + CoA in the cytosol. HMR_0522 (EC 2.3.1.15), no gene assigned.
- (6Z,9Z,12Z,15Z)-octadecatetraenoyl-CoA + sn-glycerol-3-phosphate → 1-acylglycerol-3P-6,9,12,15-octa + CoA in the cytosol. HMR_0523 (EC 2.3.1.15), no gene assigned.
- (8Z,11Z,14Z,17Z)-eicosatetraenoyl-CoA + sn-glycerol-3-phosphate → 1-acylglycerol-3P-8,11,14,17-eico + CoA in the cytosol. HMR_0524 (EC 2.3.1.15), no gene assigned.
- (5Z,8Z,11Z,14Z,17Z)-eicosapentaenoyl-CoA + sn-glycerol-3-phosphate → 1-acylglycerol-3P-5,8,11,14,17-eico + CoA in the cytosol. HMR_0525 (EC 2.3.1.15), no gene assigned.
- (7Z,10Z,13Z,16Z,19Z)-docosapentaenoyl-CoA + sn-glycerol-3-phosphate → 1-acylglycerol-3P-7,10,13,16,19-docosa + CoA in the cytosol. HMR_0526 (EC 2.3.1.15), no gene assigned.
- (9Z,12Z,15Z,18Z,21Z)-tetracosapentaenoyl-CoA + sn-glycerol-3-phosphate → 1-acylglycerol-3P-9,12,15,18,21-tetra + CoA in the cytosol. HMR_0527 (EC 2.3.1.15), no gene assigned.
- (6Z,9Z,12Z,15Z,18Z,21Z)-tetracosahexaenoyl-CoA + sn-glycerol-3-phosphate → 1-acylglycerol-3P-6,9,12,15,18,21-tetra + CoA in the cytosol. HMR_0528 (EC 2.3.1.15), no gene assigned.
- (4Z,7Z,10Z,13Z,16Z,19Z)-docosahexaenoyl-CoA + sn-glycerol-3-phosphate → 1-acylglycerol-3P-4,7,10,13,16,19-doco + CoA in the cytosol. HMR_0529 (EC 2.3.1.15), no gene assigned.
- (11Z,14Z,17Z)-eicosatrienoyl-CoA + sn-glycerol-3-phosphate → 1-acylglycerol-3P-11,14,17-eico + CoA in the cytosol. HMR_0530 (EC 2.3.1.15), no gene assigned.
- 13,16,19-docosatrienoyl-CoA + sn-glycerol-3-phosphate → 1-acylglycerol-3P-13,16,19-doco + CoA in the cytosol. HMR_0531 (EC 2.3.1.15), no gene assigned.
- 10,13,16,19-docosatetraenoyl-CoA + sn-glycerol-3-phosphate → 1-acylglycerol-3P-10,13,16,19-doco + CoA in the cytosol. HMR_0532 (EC 2.3.1.15), no gene assigned.
- 12,15,18,21-tetracosatetraenoyl-CoA + sn-glycerol-3-phosphate → 1-acylglycerol-3P-12,15,18,21-tetra + CoA in the cytosol. HMR_0533 (EC 2.3.1.15), no gene assigned.
- linoleoyl-CoA + sn-glycerol-3-phosphate → 1-acylglycerol-3P-lin + CoA in the cytosol. HMR_0534 (EC 2.3.1.15), no gene assigned.
- gamma-linolenoyl-CoA + sn-glycerol-3-phosphate → 1-acylglycerol-3P-gamma-lin + CoA in the cytosol. HMR_0535 (EC 2.3.1.15), no gene assigned.
- dihomo-gamma-linolenoyl-CoA + sn-glycerol-3-phosphate → 1-acylglycerol-3P-dihomo-gamma + CoA in the cytosol. HMR_0536 (EC 2.3.1.15), no gene assigned.
- arachidonyl-CoA + sn-glycerol-3-phosphate → 1-acylglycerol-3P-arach + CoA in the cytosol. HMR_0537 (EC 2.3.1.15), no gene assigned.
- (7Z,10Z,13Z,16Z)-docosatetraenoyl-CoA + sn-glycerol-3-phosphate → 1-acylglycerol-3P-7,10,13,16-docosa + CoA in the cytosol. HMR_0538 (EC 2.3.1.15), no gene assigned.
- (9Z,12Z,15Z,18Z)-tetracosatetraenoyl-CoA + sn-glycerol-3-phosphate → 1-acylglycerol-3P-9,12,15,18-tetraco + CoA in the cytosol. HMR_0539 (EC 2.3.1.15), no gene assigned.
- (6Z,9Z,12Z,15Z,18Z)-tetracosapentaenoyl-CoA + sn-glycerol-3-phosphate → 1-acylglycerol-3P-6,9,12,15,18-tetraco + CoA in the cytosol. HMR_0540 (EC 2.3.1.15), no gene assigned.
- (4Z,7Z,10Z,13Z,16Z)-docosapentaenoyl-CoA + sn-glycerol-3-phosphate → 1-acylglycerol-3P-4,7,10,13,16-docosa + CoA in the cytosol. HMR_0541 (EC 2.3.1.15), no gene assigned.
- (11Z,14Z)-eicosadienoyl-CoA + sn-glycerol-3-phosphate → 1-acylglycerol-3P-11,14-eicosa + CoA in the cytosol. HMR_0542 (EC 2.3.1.15), no gene assigned.
- (13Z,16Z)-docosadienoyl-CoA + sn-glycerol-3-phosphate → 1-acylglycerol-3P-13,16-docosa + CoA in the cytosol. HMR_0543 (EC 2.3.1.15), no gene assigned.
- 10,13,16-docosatrienoyl-CoA + sn-glycerol-3-phosphate → 1-acylglycerol-3P-10,13,16-docosa + CoA in the cytosol. HMR_0544 (EC 2.3.1.15), no gene assigned.
- 1-acylglycerol-LD-TG1 pool + ATP → 1-acylglycerol-3P-LD-TG1 pool + ADP in the cytosol. HMR_0673 (EC 2.7.1.94), no gene assigned.
- 1-acylglycerol-3P-LD-TG1 pool + acyl-CoA-LD-TG2 pool → CoA + phosphatidate-LD-TAG pool in the cytosol. HMR_0588 (EC 2.3.1.51), no gene assigned.
- H2O + phosphatidate-LD-TAG pool → 1,2-diacylglycerol-LD-TAG pool + Pi in the cytosol. HMR_0596 (EC 3.1.3.4), no gene assigned.
- 1-acylglycerol-LD-PC pool + ATP → 1-acylglycerol-3P-LD-PC pool + ADP in the cytosol. HMR_0674 (EC 2.7.1.94), no gene assigned.
- 1-acylglycerol-LD-PE pool + ATP → 1-acylglycerol-3P-LD-PE pool + ADP in the cytosol. HMR_0675 (EC 2.7.1.94), no gene assigned.
- 1-acylglycerol-LD-PS pool + ATP → 1-acylglycerol-3P-LD-PS pool + ADP in the cytosol. HMR_0676 (EC 2.7.1.94), no gene assigned.
- 1-acylglycerol-LD-PI pool + ATP → 1-acylglycerol-3P-LD-PI pool + ADP in the cytosol. HMR_0677 (EC 2.7.1.94), no gene assigned.
- 1-acylglycerol-LD-SM pool + ATP → 1-acylglycerol-3P-LD-SM pool + ADP in the cytosol. Acylglycerol Kinase (EC 2.7.1.94), no gene assigned.
- DHAP + H2O → glycerone + Pi in the extracellular. HMR_4390 (EC 3.1.3.1), no gene assigned.
- H2O + PC-LD pool → 2-lysolecithin pool + fatty acid-LD-PC pool in the lysosome. HMR_5254 (EC 3.1.1.4), no gene assigned.
- 1-alkyl-2-acylglycerol + CDP-ethanolamine → 1-alkyl-2-acylglycerophosphoethanolamine + CMP in the cytosol. HMR_7599 (EC 2.7.8.1), no gene assigned.